Geraniol degradation in an organism or community that the file does not name
Subsystem of Model Exported from COBRA Toolbox (ashi198/GSMM_internship), a genome-scale metabolic model of an organism or community that the file does not name. It holds 10 reactions and 14 genes.

reaction | equation | compartment | EC | gene rule | PMID
R03494: geranoyl-CoA:carbon-dioxide ligase (ADP-forming) | ATP + HCO3- + Geranoyl-CoA <=> ADP + Orthophosphate + 3-(4-Methylpent-3-en-1-yl)pent-2-enedioyl-CoA | unknownCompartment1 | - | WP_017104594.1 | -
R08086: geranial:NAD+ oxidoreductase | H2O + NAD+ + Geranial <=> NADH + H+ + Geranic acid | unknownCompartment1 | - | WP_102296976.1 or WP_102300153.1 | -
R08091: 7-methyl-3-oxo-6-octenoyl-CoA:acetyl-CoA C-acyltransferase | CoA + 7-Methyl-3-oxo-6-octenoyl-CoA <=> Acetyl-CoA + 5-Methylhex-4-enoyl-CoA | unknownCompartment1 | - | WP_102296568.1 | -
R08095: 3-methylcrotonyl-CoA:acetyl-CoA C-acyltransferase | CoA + 5-Methyl-3-oxo-4-hexenoyl-CoA <=> Acetyl-CoA + 3-Methylcrotonyl-CoA | unknownCompartment1 | - | WP_102296568.1 | -
R08093: 3-hydroxy-5-methylhex-4-enoyl-CoA hydro-lyase | H2O + (2E)-5-Methylhexa-2,4-dienoyl-CoA <=> 3-Hydroxy-5-methylhex-4-enoyl-CoA | unknownCompartment1 | - | WP_009848167.1 or WP_198592813.1 or WP_010439547.1 or WP_102297522.1 | -
R08094: 3-hydroxy-5-methylhex-4-enoyl-CoA:NAD+ oxidoreductase | NAD+ + 3-Hydroxy-5-methylhex-4-enoyl-CoA <=> NADH + H+ + 5-Methyl-3-oxo-4-hexenoyl-CoA | unknownCompartment1 | - | WP_009848167.1 or WP_198592813.1 | -
R10125: alcohol dehydrogenase [NAD(P)+] | NAD+ + beta-Citronellol <=> NADH + H+ + (R)-(+)-Citronellal | unknownCompartment1 | - | WP_029223568.1 or WP_017109528.1 or WP_102300145.1 or WP_102295551.1 or WP_102294884.1 or WP_017102059.1 | -
R08087: rxn07876 | H2O + NAD+ + (R)-(+)-Citronellal <=> NADH + H+ + Citronellate | unknownCompartment1 | - | WP_029223568.1 or WP_017109528.1 or WP_102300145.1 or WP_102295551.1 or WP_102294884.1 or WP_017102059.1 | -
R10126: alcohol dehydrogenase [NAD(P)+] | NAD+ + (-)-Citronellol => NADH + H+ + (S)-(-)-Citronellal | unknownCompartment1 | - | WP_029223568.1 or WP_017109528.1 or WP_102300145.1 or WP_102295551.1 or WP_102294884.1 or WP_017102059.1 | -
R08096: rxn07885 | H2O + NAD+ + (S)-(-)-Citronellal => NADH + H+ + Citronellate | unknownCompartment1 | - | WP_029223568.1 or WP_017109528.1 or WP_102300145.1 or WP_102295551.1 or WP_102294884.1 or WP_017102059.1 | -

Genes: WP_017104594.1, WP_102296976.1, WP_102300153.1, WP_029223568.1, WP_017109528.1, WP_102300145.1, WP_102295551.1, WP_102294884.1, WP_017102059.1, WP_102296568.1, WP_009848167.1, WP_198592813.1, WP_010439547.1, WP_102297522.1